Histidine metabolism in Clostridioides difficile
Subsystem of 1496.897 (emmamglass/PATHGENN), a genome-scale metabolic model of Clostridioides difficile. It holds 13 reactions and 21 genes.
The model file names no subsystems; reactions are grouped by the subsystem or pathway that their identifiers have in BiGG, VMH, KEGG or MetaCyc, so a group may be only a fragment of its pathway.
Gene identifiers with a prefix, such as cdf:CD630_22060, appear to be sequence matches in KEGG and can belong to other species.

- Imidazole acetaldehyde + H2O + NAD ⇌ 4-Imidazoleacetate + NADH + 2 H+ in the cytosol. Imidazole acetaldehyde:NAD+ oxidoreductase (EC 1.2.1.3), encoded by cdf:CD630_22060.
- 4-Imidazolone-5-propanoate + H2O → N-Formimino-L-glutamate in the cytosol. 4-imidazolone-5-propanoate amidohydrolase (EC 3.5.2.7), encoded by tpk:JO40_03860 or abi:Aboo_1291.
- 5-Formiminotetrahydrofolate + L-Glutamate ⇌ N-Formimino-L-glutamate + Tetrahydrofolate in the cytosol. 5-Formiminotetrahydrofolate:L-glutamate N-formiminotransferase (EC 2.1.2.5), encoded by bbau:AEM51_01765.
- ATP + PRPP → Phosphoribosyl-ATP + PPi + H+ in the cytosol. Phosphoribosyladenosine Triphosphate:Pyrophosphate Phosphoribosyltransferase (EC 2.4.2.17), encoded by cdc:CD196_1419 or cdf:CD630_15480.
- H2O + Phosphoribosyl-ATP → Phosphoribosyl-AMP + PPi + 2 H+ in the cytosol. Phosphoribosyl-Atp Pyrophosphatase (EC 3.6.1.31), encoded by cdf:CD630_15540.
- H2O + Phosphoribosyl-AMP ⇌ phosphoribosylformiminoaicar-phosphate in the cytosol. 1-(5-phospho-D-ribosyl)-AMP 1,6-hydrolase (EC 3.5.4.19), encoded by cdf:CD630_15540.
- phosphoribosylformiminoaicar-phosphate ⇌ phosphoribulosylformimino-AICAR-phosphate in the cytosol. 1-(5-Phosphoribosyl)-5-[(5-Phosphoribosylamino)Methylideneamino]Imidazole-4-Carboxamide Ketol-Isomerase (EC 5.3.1.16), encoded by cdf:CD630_15520.
- phosphoribulosylformimino-AICAR-phosphate + L-Glutamine → D-erythro-imidazol-glycerol-phosphate + AICAR + L-Glutamate + H+ in the cytosol. GLUTAMIDOTRANS-RXN (EC 2.4.2.-, 4.1.3.-, 4.3.2.10), encoded by cdf:CD630_15530 or cdf:CD630_15510.
- imidazole acetol-phosphate + L-Glutamate ⇌ 2-Oxoglutarate + L-histidinol-phosphate in the cytosol. 5-Amino-2-oxopentanoate:2-oxoglutarate aminotransferase (EC 2.6.1.9), encoded by cdf:CD630_22000 or cdf:CD630_15490 or tep:TepRe1_2041.
- L-histidinol-phosphate + H2O → Phosphate + L-Histidinol in the cytosol. HISTIDPHOS-RXN (EC 3.1.3.15), encoded by cdf:CD630_21910 or pste:PSTEL_21570 or cdf:CD630_07370 or ert:EUR_24750 or meku:HUW50_06775 or cdf:CD630_10690.
- NAD + L-Histidinol ⇌ NADH + H+ + L-Histidinal in the cytosol. Histidinol dehydrogenase (EC 1.1.1.23), encoded by cdf:CD630_15820.
- L-Histidinal + H2O + NAD ⇌ L-Histidine + NADH + 2 H+ in the cytosol. Histidinal dehydrogenase (EC 1.1.1.23), encoded by cdf:CD630_15820.
- D-erythro-imidazol-glycerol-phosphate → H2O + imidazole acetol-phosphate in the cytosol. D-erythro-1-(Imidazol-4-yl)glycerol 3-phosphate hydro-lyase (EC 4.2.1.19), encoded by cdf:CD630_15500.

Genes: cdf:CD630_21910, pste:PSTEL_21570, cdf:CD630_07370, ert:EUR_24750, meku:HUW50_06775, cdf:CD630_10690, cdf:CD630_22000, cdf:CD630_15490, tep:TepRe1_2041, cdf:CD630_15530, cdf:CD630_15510, cdf:CD630_15520, cdf:CD630_22060, bbau:AEM51_01765, tpk:JO40_03860, abi:Aboo_1291, cdc:CD196_1419, cdf:CD630_15480, cdf:CD630_15500, cdf:CD630_15540, cdf:CD630_15820